Urea cycle in Escherichia coli 042
Subsystem of AGORA2 Escherichia coli 042, a genome-scale metabolic model of Escherichia coli 042, version 2.01. It holds 9 reactions and 18 genes.

- Acetyl-CoA + L-glutamate → N-acetyl-L-glutamate(2-) + Coenzyme A + proton in the cytosol. N-acetylglutamate synthase (EC 2.3.1.1), encoded by 216592.3.3148_1.peg. MetaNetX MNXR30582.
- N(2)-acetyl-L-ornithine + Water ⇌ Acetate + Ornithine in the cytosol. Acetylornithine deacetylase, reversible (EC 3.5.1.14, 3.5.1.16), encoded by 216592.3.1482_14.peg or 216592.3.1988_10.peg or 216592.3.2988_14.peg or 216592.3.3761_8.peg. MetaNetX MNXR30607.
- L-arginine + Glycine ⇌ guanidinoacetic acid + Ornithine in the cytosol. Glycine Amidinotransferase, Cytosolic (EC 2.1.4.1), encoded by EC042_RS04795 or EC042_RS14255 or EC042_RS00060 or EC042_RS23055. MetaNetX MNXR100312.
- Carbamoyl phosphate + Ornithine ⇌ L-citrulline + proton + hydrogenphosphate in the cytosol. ornithine carbamoyltransferase (EC 2.1.3.3), encoded by 216592.3.4917_21.peg. MetaNetX MNXR51003.
- proton + Ornithine → Carbon dioxide + Putrescine in the cytosol. Ornithine Decarboxylase (EC 4.1.1.17), encoded by (WP_014639294.1 or EC042_RS16940) or (WP_001120720.1 or EC042_RS16220). Rhea 22967; KEGG R00670; MetaNetX MNXR102209.
- S-Adenosylmethioninamine + Putrescine → 5-Methylthioadenosine + proton + Spermidine in the cytosol. Spermidine Synthase (EC 2.5.1.16), encoded by WP_000818425.1 or EC042_RS00660. KEGG R01920; MetaNetX MNXR95860.
- 2-acetamido-5-oxopentanoate + Nicotinamide adenine dinucleotide phosphate + hydrogenphosphate ⇌ N-acetyl-L-gamma-glutamyl phosphate(3-) + proton + Nicotinamide adenine dinucleotide phosphate - reduced in the cytosol. N-acetyl-g-glutamyl-phosphate reductase (EC 1.2.1.38), encoded by 216592.3.4497_5.peg. MetaNetX MNXR571.
- L-Glutamate 5-semialdehyde → 1-Pyrroline-5-carboxylate + Water + proton in the cytosol. L-Glutamate 5-Semialdehyde Dehydratase (Spontaneous), no gene assigned. Rhea 28237; KEGG R03314; MetaNetX MNXR99897.
- L-glutamine + Pyruvate → 2-oxoglutaramate + L-alanine in the cytosol. L-Glutamine:Pyruvate Aminotransferase (EC 2.6.1.15), encoded by WP_000069237.1. KEGG R00576; MetaNetX MNXR105309.

Genes: 216592.3.3148_1.peg, 216592.3.1482_14.peg, 216592.3.1988_10.peg, 216592.3.2988_14.peg, 216592.3.3761_8.peg, 216592.3.4497_5.peg, EC042_RS04795, EC042_RS14255, EC042_RS00060, EC042_RS23055, 216592.3.4917_21.peg, WP_014639294.1, EC042_RS16940, WP_001120720.1, EC042_RS16220, WP_000818425.1, EC042_RS00660, WP_000069237.1